Pathway: Biosynthesis of secondary metabolites - Pseudomonas graminis (part 2 of 3)
KEGG pathway pgg01110
Organism: Pseudomonas graminis (Prokaryotes > Bacteria > other Gammaproteobacteria > Pseudomonas)
Derived from the reference map by orthology, which does not show that the pathway is active here.

Photorespiration (module M00532, partly present)
(2) 2-Phosphoglycolate <=> Glycolate. 2-Phosphoglycolate + H2O <=> Glycolate + Orthophosphate (R01334, EC 3.1.3.18). Catalysed by phosphoglycolate phosphatase: FX982_00033, FX982_01086, FX982_01454.
(3) Glycolate + Oxygen <=> Glyoxylate + Hydrogen peroxide (R00475, EC 1.1.3.15). Catalysed by glycolate dehydrogenase FAD-linked subunit: FX982_03241; glycolate dehydrogenase FAD-binding subunit: FX982_03240; glycolate dehydrogenase iron-sulfur subunit: FX982_03239.
(4) Hydrogen peroxide <=> Oxygen. 2 Hydrogen peroxide <=> Oxygen + 2 H2O (R00009, EC 1.11.1.6). Catalysed by catalase: FX982_00206, FX982_01440, FX982_01842, FX982_04054.
(5) From the product of step 3: Glyoxylate + L-Glutamate <=> 2-Oxoglutarate + Glycine. Glycine + 2-Oxoglutarate <=> Glyoxylate + L-Glutamate (R00372, EC 2.6.1.44, 2.6.1.-). Catalysed by alanine-glyoxylate transaminase / serine-glyoxylate transaminase / serine-pyruvate transaminase: FX982_00259; 2-aminoadipate transaminase: FX982_03149.
Alternative to step 5: Glyoxylate => Glycine. L-Alanine + Glyoxylate <=> Pyruvate + Glycine (R00369, EC 2.6.1.44, 2.6.1.-). Catalysed by alanine-glyoxylate transaminase / serine-glyoxylate transaminase / serine-pyruvate transaminase: FX982_00259; 2-aminoadipate transaminase: FX982_03149.
(6) Glycine <=> L-Serine. 5,10-Methylenetetrahydrofolate + Glycine + H2O <=> Tetrahydrofolate + L-Serine (R00945, EC 2.1.2.1). Catalysed by glycine hydroxymethyltransferase: FX982_00257, FX982_01179, FX982_02299.
(7) L-Serine + Glyoxylate <=> Hydroxypyruvate + Glycine (R00588, EC 2.6.1.45). Catalysed by alanine-glyoxylate transaminase / serine-glyoxylate transaminase / serine-pyruvate transaminase: FX982_00259.
(8) Hydroxypyruvate <=> D-Glycerate. D-Glycerate + NAD+ <=> Hydroxypyruvate + NADH + H+ (R01388, EC 1.1.1.29, 1.1.1.81). Catalysed by glycerate dehydrogenase: FX982_00760; glyoxylate/hydroxypyruvate/2-ketogluconate reductase: FX982_00708; glyoxylate/hydroxypyruvate reductase: FX982_03666, FX982_04860. Alternatively: D-Glycerate + NADP+ <=> Hydroxypyruvate + NADPH + H+ (R01392, EC 1.1.1.79, 1.1.1.81). Catalysed by glyoxylate/hydroxypyruvate/2-ketogluconate reductase: FX982_00708; glyoxylate/hydroxypyruvate reductase: FX982_03666, FX982_04860.
(9) D-Glycerate <=> 3-Phospho-D-glycerate. Reaction R01514. No gene is listed for this step.
(10) From the product of step 7: Glycine <=> Ammonia. Glycine + Tetrahydrofolate + NAD+ <=> 5,10-Methylenetetrahydrofolate + Ammonia + CO2 + NADH + H+ (R01221, EC 1.4.1.27). Catalysed by glycine cleavage system P protein (glycine dehydrogenase): FX982_00652; dihydrolipoyl dehydrogenase: FX982_01534, FX982_03510; glycine cleavage system T protein (aminomethyltransferase): FX982_00654, FX982_01712; glycine cleavage system H protein: FX982_00651, FX982_01713.

Lysine biosynthesis, DAP aminotransferase pathway, aspartate => lysine (module M00527, partly present)
(1) L-Aspartate <=> 4-Phospho-L-aspartate. Reaction R00480 (FX982_02807), as in step 1 of module M00018.
(2) 4-Phospho-L-aspartate <=> L-Aspartate 4-semialdehyde. Reaction R02291 (FX982_03464), as in step 2 of module M00018.
(3) L-Aspartate 4-semialdehyde <=> (2S,4S)-4-Hydroxy-2,3,4,5-tetrahydrodipicolinate. L-Aspartate 4-semialdehyde + Pyruvate <=> (2S,4S)-4-Hydroxy-2,3,4,5-tetrahydrodipicolinate + H2O (R10147, EC 4.3.3.7). Catalysed by 4-hydroxy-tetrahydrodipicolinate synthase: FX982_02655, FX982_03939.
(4) (2S,4S)-4-Hydroxy-2,3,4,5-tetrahydrodipicolinate <=> 2,3,4,5-Tetrahydrodipicolinate. 2,3,4,5-Tetrahydrodipicolinate + NAD+ + H2O <=> (2S,4S)-4-Hydroxy-2,3,4,5-tetrahydrodipicolinate + NADH + H+ (R04198, EC 1.17.1.8). Catalysed by 4-hydroxy-tetrahydrodipicolinate reductase: FX982_02228. Alternatively: 2,3,4,5-Tetrahydrodipicolinate + NADP+ + H2O <=> (2S,4S)-4-Hydroxy-2,3,4,5-tetrahydrodipicolinate + NADPH + H+ (R04199, EC 1.17.1.8). Catalysed by 4-hydroxy-tetrahydrodipicolinate reductase: FX982_02228.
(5) 2,3,4,5-Tetrahydrodipicolinate <=> LL-2,6-Diaminoheptanedioate. Reaction R07613. No gene is listed for this step.
(6) LL-2,6-Diaminoheptanedioate <=> meso-2,6-Diaminoheptanedioate (R02735, EC 5.1.1.7). Catalysed by diaminopimelate epimerase: FX982_01655.
(7) meso-2,6-Diaminoheptanedioate <=> L-Lysine. meso-2,6-Diaminoheptanedioate <=> L-Lysine + CO2 (R00451, EC 4.1.1.20). Catalysed by diaminopimelate decarboxylase: FX982_01656.

Glyoxylate cycle (module M00012, partly present)
(1) Acetyl-CoA + Oxaloacetate <=> Citrate. Citrate + CoA <=> Acetyl-CoA + H2O + Oxaloacetate (R00351, EC 2.3.3.1, 2.3.3.5). Catalysed by citrate synthase: FX982_03503; 2-methylcitrate synthase: FX982_04490.
(2) Citrate <=> cis-Aconitate. Citrate <=> cis-Aconitate + H2O (R01325, EC 4.2.1.3). Catalysed by aconitate hydratase 2 / 2-methylisocitrate dehydratase: FX982_02850; aconitate hydratase A / 2-methylisocitrate dehydratase: FX982_04694.
(3) cis-Aconitate <=> Isocitrate. Isocitrate <=> cis-Aconitate + H2O (R01900, EC 4.2.1.3). Catalysed by aconitate hydratase 2 / 2-methylisocitrate dehydratase: FX982_02850; aconitate hydratase A / 2-methylisocitrate dehydratase: FX982_04694.
(4) Isocitrate <=> Glyoxylate. Isocitrate <=> Succinate + Glyoxylate (R00479, EC 4.1.3.1). Catalysed by isocitrate/methylisocitrate lyase: FX982_03019.
(5) Acetyl-CoA + Glyoxylate <=> (S)-Malate. (S)-Malate + CoA <=> Acetyl-CoA + H2O + Glyoxylate (R00472, EC 2.3.3.9). Catalysed by malate synthase: FX982_01158, FX982_03237.
(6) (S)-Malate <=> Oxaloacetate. Reaction R00342. No gene is listed for this step.

Trehalose biosynthesis, D-glucose-1P => trehalose (module M00565, partly present)
(1) D-Glucose 1-phosphate <=> ADP-glucose. Reaction R00948. No gene is listed for this step.
(2) ADP-glucose <=> Amylose. ADP-glucose + Amylose <=> ADP + Amylose (R02421, EC 2.4.1.21). Catalysed by starch synthase: FX982_04413.
(3) Amylose <=> Starch (R02110, EC 2.4.1.18). Catalysed by 1,4-alpha-glucan branching enzyme: FX982_04023.
(4) Starch <=> Maltodextrin. Starch + n H2O <=> (n+1) Maltodextrin (R11261, EC 3.2.1.68). Catalysed by isoamylase: FX982_04418.
(5) Maltodextrin <=> 1-alpha-D-[(1->4)-alpha-D-Glucosyl](n-1)-alpha-D-glucopyranoside (R01824, EC 5.4.99.15). Catalysed by (1->4)-alpha-D-glucan 1-alpha-D-glucosylmutase: FX982_04416.
(6) 1-alpha-D-[(1->4)-alpha-D-Glucosyl](n-1)-alpha-D-glucopyranoside <=> alpha,alpha-Trehalose. 1-alpha-D-[(1->4)-alpha-D-Glucosyl](n-1)-alpha-D-glucopyranoside + H2O <=> alpha,alpha-Trehalose + Maltodextrin (R11256, EC 3.2.1.141). Catalysed by maltooligosyltrehalose trehalohydrolase: FX982_04414.

Ornithine-ammonia cycle (module M00978, partly present)
(1) Ammonia <=> L-Glutamine. ATP + L-Glutamate + Ammonia <=> ADP + Orthophosphate + L-Glutamine (R00253, EC 6.3.1.2). Catalysed by glutamine synthetase: FX982_01317, FX982_01814, FX982_01816, FX982_04843.
(2) L-Glutamine <=> Carbamoyl phosphate. 2 ATP + L-Glutamine + HCO3- + H2O <=> 2 ADP + Orthophosphate + L-Glutamate + Carbamoyl phosphate (R00575, EC 6.3.5.5). Catalysed by carbamoyl-phosphate synthase large subunit: FX982_02230; carbamoyl-phosphate synthase small subunit: FX982_02229.
(3) Carbamoyl phosphate <=> L-Citrulline. Carbamoyl phosphate + L-Ornithine <=> Orthophosphate + L-Citrulline (R01398, EC 2.1.3.3). Catalysed by ornithine carbamoyltransferase: FX982_00374.
(4) L-Citrulline <=> N-(L-Arginino)succinate. ATP + L-Citrulline + L-Aspartate <=> AMP + Diphosphate + N-(L-Arginino)succinate (R01954, EC 6.3.4.5). Catalysed by argininosuccinate synthase: FX982_00365.
(5) N-(L-Arginino)succinate <=> L-Arginine. N-(L-Arginino)succinate <=> Fumarate + L-Arginine (R01086, EC 4.3.2.1). Catalysed by argininosuccinate lyase: FX982_01662, FX982_02333, FX982_02443.
(6) L-Arginine <=> CO2 + Ammonia. Reaction R13308. No gene is listed for this step.

Pantothenate biosynthesis, valine/L-aspartate => pantothenate (module M00119, partly present)
(1) L-Valine <=> 3-Methyl-2-oxobutanoic acid. Reaction R01214 (FX982_04258), as in step 5 of module M00019.
(2) 3-Methyl-2-oxobutanoic acid <=> 2-Dehydropantoate. 5,10-Methylenetetrahydrofolate + 3-Methyl-2-oxobutanoic acid + H2O <=> Tetrahydrofolate + 2-Dehydropantoate (R01226, EC 2.1.2.11). Catalysed by 3-methyl-2-oxobutanoate hydroxymethyltransferase: FX982_00856.
(3) 2-Dehydropantoate <=> (R)-Pantoate. (R)-Pantoate + NADP+ <=> 2-Dehydropantoate + NADPH + H+ (R02472, EC 1.1.1.169). Catalysed by 2-dehydropantoate 2-reductase: FX982_00557, FX982_04506.
(4) New starting compound: L-Aspartate <=> beta-Alanine. Reaction R00489. No gene is listed for this step.
(5) (R)-Pantoate + beta-Alanine <=> Pantothenate. ATP + (R)-Pantoate + beta-Alanine <=> AMP + Diphosphate + Pantothenate (R02473, EC 6.3.2.1). Catalysed by pantoate--beta-alanine ligase: FX982_00857.

Lutein biosynthesis, plants, lycopene => lutein (module M01040, partly present)
(1) Lycopene <=> delta-Carotene. Reaction R06963. No gene is listed for this step.
(2) delta-Carotene <=> alpha-Carotene (R06962, EC 5.5.1.19). Catalysed by lycopene beta-cyclase: FX982_03312.
(3) alpha-Carotene <=> Zeinoxanthin. alpha-Carotene + 2 Reduced ferredoxin + H+ + Oxygen <=> Zeinoxanthin + 2 Oxidized ferredoxin + H2O (R07530, EC 1.14.15.24). Catalysed by beta-carotene 3-hydroxylase: FX982_03315, FX982_04448.
(4) Zeinoxanthin <=> Lutein. Reaction R07531. No gene is listed for this step.

Further reactions
3-Oxo-OPC8-CoA <=> OPC6-CoA. OPC6-CoA + Acetyl-CoA <=> CoA + 3-Oxo-OPC8-CoA (R07891, EC 2.3.1.16). Catalysed by acetyl-CoA acyltransferase: FX982_04581.
3-Oxo-OPC6-CoA <=> OPC4-CoA. OPC4-CoA + Acetyl-CoA <=> CoA + 3-Oxo-OPC6-CoA (R07895, EC 2.3.1.16). Catalysed by acetyl-CoA acyltransferase: FX982_04581.
3-Oxo-OPC4-CoA <=> (+)-7-Isojasmonic acid CoA. (+)-7-Isojasmonic acid CoA + Acetyl-CoA <=> CoA + 3-Oxo-OPC4-CoA (R07899, EC 2.3.1.16). Catalysed by acetyl-CoA acyltransferase: FX982_04581.
Acetyl-CoA <=> Acetoacetyl-CoA. 2 Acetyl-CoA <=> CoA + Acetoacetyl-CoA (R00238, EC 2.3.1.16, 2.3.1.9). Catalysed by acetyl-CoA C-acetyltransferase: FX982_00860, FX982_02130, FX982_03180, FX982_04074, FX982_04852; acetyl-CoA acyltransferase: FX982_04581.
trans-Anhydromevalonate 5-phosphate <=> Isopentenyl phosphate. trans-Anhydromevalonate 5-phosphate <=> Isopentenyl phosphate + CO2 (R12895, EC 4.1.1.126). Catalysed by flavin prenyltransferase: FX982_00953.
1,4-Dihydroxy-2-naphthoyl-CoA <=> 1,4-Dihydroxy-2-naphthoate. 1,4-Dihydroxy-2-naphthoyl-CoA + H2O <=> 1,4-Dihydroxy-2-naphthoate + CoA (R07262, EC 3.1.2.28). Catalysed by 1,4-dihydroxy-2-naphthoyl-CoA hydrolase: FX982_03525.
Demethylmenaquinol <=> Menaquinol. Demethylmenaquinol + S-Adenosyl-L-methionine <=> Menaquinol + S-Adenosyl-L-homocysteine (R09736, EC 2.1.1.163). Catalysed by demethylmenaquinone methyltransferase / 2-methoxy-6-polyprenyl-1,4-benzoquinol methylase: FX982_01881.
D-Fructose 6-phosphate <=> D-Mannose 6-phosphate. D-Mannose 6-phosphate <=> D-Fructose 6-phosphate (R00772, EC 5.3.1.8). Catalysed by mannose-1-phosphate guanylyltransferase / mannose-6-phosphate isomerase: FX982_00698, FX982_04592.
D-Mannose 6-phosphate <=> D-Mannose 1-phosphate (R01818, EC 5.4.2.8). Catalysed by phosphomannomutase / phosphoglucomutase: FX982_00133, FX982_01616.
D-Mannose 1-phosphate <=> GDP-mannose. GTP + D-Mannose 1-phosphate <=> Diphosphate + GDP-mannose (R00885, EC 2.7.7.13). Catalysed by mannose-1-phosphate guanylyltransferase / mannose-6-phosphate isomerase: FX982_00698, FX982_04592.
L-Galactose <=> L-Galactono-1,4-lactone. L-Galactose + NAD+ <=> L-Galactono-1,4-lactone + NADH + H+ (R07675, EC 1.1.1.122). Catalysed by D-threo-aldose 1-dehydrogenase: FX982_03721.
Anthraniloyl-CoA <=> 2-Methylquinolin-4-ol. Anthraniloyl-CoA + 2 Malonyl-CoA <=> 2-Methylquinolin-4-ol + 3 CO2 + 3 CoA (R12049, EC 2.3.1.-). Catalysed by acyl carrier protein: FX982_00025, FX982_01923, FX982_01924, FX982_04316.
Indoleglycerol phosphate <=> Indole. Indoleglycerol phosphate <=> Indole + D-Glyceraldehyde 3-phosphate (R02340, EC 4.2.1.20). Catalysed by tryptophan synthase alpha chain: FX982_01465; tryptophan synthase beta chain: FX982_01464.
L-Methionine <=> S-Adenosyl-L-methionine. Orthophosphate + Diphosphate + S-Adenosyl-L-methionine <=> ATP + L-Methionine + H2O (R00177, EC 2.5.1.6). Catalysed by S-adenosylmethionine synthetase: FX982_01213.
L-4-Hydroxyphenylglycine + L-Arginine + L-Serine <=> Nocardicin G. 5 ATP + 3 L-4-Hydroxyphenylglycine + L-Arginine + L-Serine + H2O <=> 5 AMP + 5 Diphosphate + Nocardicin G + L-4-Hydroxyphenylglycyl-L-arginine (R10880). Catalysed by MbtH protein: FX982_03430.
O-Phospho-L-serine <=> N-[(2S)-2-Amino-2-carboxyethyl]-L-glutamate. O-Phospho-L-serine + L-Glutamate <=> N-[(2S)-2-Amino-2-carboxyethyl]-L-glutamate + Orthophosphate (R11705, EC 2.5.1.140). Catalysed by N-(2-amino-2-carboxyethyl)-L-glutamate synthase: FX982_01527.
Canthaxanthin <=> Phoenicoxanthin. Canthaxanthin + 2 Reduced ferredoxin + H+ + Oxygen <=> Phoenicoxanthin + 2 Oxidized ferredoxin + H2O (R07568, EC 1.14.15.24). Catalysed by beta-carotene 3-hydroxylase: FX982_03315, FX982_04448.
Phoenicoxanthin <=> Astaxanthin. Phoenicoxanthin + 2 Reduced ferredoxin + H+ + Oxygen <=> Astaxanthin + 2 Oxidized ferredoxin + H2O (R07572, EC 1.14.15.24). Catalysed by beta-carotene 3-hydroxylase: FX982_03315, FX982_04448.
L-Arogenate <=> L-Phenylalanine. L-Arogenate <=> L-Phenylalanine + H2O + CO2 (R00691, EC 4.2.1.51, 4.2.1.91). Catalysed by cyclohexadienyl dehydratase: FX982_02428; chorismate mutase / prephenate dehydratase: FX982_00140.
3-Dehydroshikimate <=> 3,4-Dihydroxybenzoate. 3-Dehydroshikimate <=> 3,4-Dihydroxybenzoate + H2O (R01627, EC 4.2.1.118). Catalysed by 3-dehydroshikimate dehydratase: FX982_04078.
L-Glutamate + L-Cysteine => gamma-L-Glutamyl-L-cysteine. ATP + L-Glutamate + L-Cysteine <=> ADP + Orthophosphate + gamma-L-Glutamyl-L-cysteine (R00894, EC 6.3.2.2). Catalysed by glutamate---cysteine ligase: FX982_01723.
trans,trans-Farnesyl diphosphate <=> di-trans,poly-cis-Undecaprenyl diphosphate. trans,trans-Farnesyl diphosphate + 8 Isopentenyl diphosphate <=> di-trans,poly-cis-Undecaprenyl diphosphate + 8 Diphosphate (R06447, EC 2.5.1.31). Catalysed by undecaprenyl diphosphate synthase: FX982_02561.
trans,trans-Farnesyl diphosphate <=> all-trans-Octaprenyl diphosphate. trans,trans-Farnesyl diphosphate + 5 Isopentenyl diphosphate <=> all-trans-Octaprenyl diphosphate + 5 Diphosphate (R09248, EC 2.5.1.90). Catalysed by octaprenyl-diphosphate synthase: FX982_02143.
Acyl-carrier protein + Malonyl-CoA <=> Malonyl-[acyl-carrier protein]. Malonyl-CoA + Acyl-carrier protein <=> CoA + Malonyl-[acyl-carrier protein] (R01626, EC 2.3.1.39). Catalysed by [acyl-carrier-protein] S-malonyltransferase: FX982_00027.
Acetyl-CoA <=> Malonyl-CoA. ATP + Acetyl-CoA + HCO3- <=> ADP + Orthophosphate + Malonyl-CoA (R00742, EC 6.4.1.2). Catalysed by acetyl-CoA carboxylase, biotin carboxylase subunit: FX982_02110; acetyl-CoA carboxylase carboxyl transferase subunit alpha: FX982_02573; acetyl-CoA carboxylase carboxyl transferase subunit beta: FX982_00010; acetyl-CoA carboxylase biotin carboxyl carrier protein: FX982_02111.
Acetaldehyde <=> Acetate. Acetaldehyde + NAD+ + H2O <=> Acetate + NADH + H+ (R00710, EC 1.2.1.3). Catalysed by aldehyde dehydrogenase (NAD+): FX982_04884.
Acetate <=> Acetyl-CoA. ATP + Acetate + CoA <=> AMP + Diphosphate + Acetyl-CoA (R00235, EC 6.2.1.1). Catalysed by acetyl-CoA synthetase: FX982_02788.
Propanoyl-CoA + Acetyl-CoA <=> 2-Methylacetoacetyl-CoA. Propanoyl-CoA + Acetyl-CoA <=> CoA + 2-Methylacetoacetyl-CoA (R00927, EC 2.3.1.16). Catalysed by acetyl-CoA acyltransferase: FX982_04581.
cis-beta-D-Glucosyl-2-hydroxycinnamate <=> cis-2-Hydroxycinnamate. cis-beta-D-Glucosyl-2-hydroxycinnamate + H2O <=> cis-2-Hydroxycinnamate + D-Glucose (R04998, EC 3.2.1.21). Catalysed by beta-glucosidase: FX982_00468, FX982_03633, FX982_03997.
Acetaldehyde <=> Acetate. Acetaldehyde + NADP+ + H2O <=> Acetate + NADPH + H+ (R00711, EC 1.2.1.-). Catalysed by aldehyde dehydrogenase: FX982_00957.
Malonyl-CoA <=> Dodecanoyl-[acyl-carrier protein]. Malonyl-CoA + Acetyl-CoA <=> Dodecanoyl-[acyl-carrier protein] (R11671). Catalysed by 3-oxoacyl-[acyl-carrier protein] reductase: FX982_00026, FX982_01325, FX982_01767, FX982_01908, FX982_02129, FX982_02905, FX982_03192, FX982_03556; enoyl-[acyl-carrier protein] reductase I: FX982_02880; [acyl-carrier-protein] S-malonyltransferase: FX982_00027.
4-Hydroxybenzoyl-CoA <=> 4-Hydroxybenzoate. 4-Hydroxybenzoyl-CoA + H2O <=> 4-Hydroxybenzoate + CoA (R01301, EC 3.1.2.23). Catalysed by 4-hydroxybenzoyl-CoA thioesterase: FX982_02627.
L-Aspartate <=> Oxaloacetate. L-Aspartate + 2-Oxoglutarate <=> Oxaloacetate + L-Glutamate (R00355, EC 2.6.1.1). Catalysed by aspartate aminotransferase: FX982_03110; aspartate aminotransferase: FX982_02783.
Oxaloacetate <=> Phosphoenolpyruvate. ATP + Oxaloacetate <=> ADP + Phosphoenolpyruvate + CO2 (R00341, EC 4.1.1.49). Catalysed by phosphoenolpyruvate carboxykinase (ATP): FX982_01734.
Pyruvate <=> Phosphoenolpyruvate. ATP + Pyruvate + H2O <=> AMP + Phosphoenolpyruvate + Orthophosphate (R00199, EC 2.7.9.2). Catalysed by pyruvate, water dikinase: FX982_04486.
Pyruvate <=> Phosphoenolpyruvate. ATP + Pyruvate <=> ADP + Phosphoenolpyruvate (R00200, EC 2.7.1.40). Catalysed by pyruvate kinase: FX982_00510.
Pyruvate <=> Acetyl-CoA. Pyruvate + CoA + NAD+ <=> Acetyl-CoA + CO2 + NADH + H+ (R00209, EC 1.2.1.104). Catalysed by pyruvate dehydrogenase E1 component: FX982_01965, FX982_03932; dihydrolipoyl dehydrogenase: FX982_01534, FX982_03510; pyruvate dehydrogenase E2 component (dihydrolipoyllysine-residue acetyltransferase): FX982_01964.
4-Coumarate <=> 4-Hydroxystyrene. 4-Coumarate <=> 4-Hydroxystyrene + CO2 (R02952, EC 4.1.1.102). Catalysed by flavin prenyltransferase: FX982_00953.
Sinapyl alcohol <=> Syringyl lignin (R03919, EC 1.11.1.21). Catalysed by catalase-peroxidase: FX982_04613.
Dopamine <=> 3,4-Dihydroxyphenylacetaldehyde. Dopamine + H2O + Oxygen <=> 3,4-Dihydroxyphenylacetaldehyde + Ammonia + Hydrogen peroxide (R04300, EC 1.4.3.4). Catalysed by monoamine oxidase: FX982_01231.
L-Tyrosine <=> 3-(4-Hydroxyphenyl)pyruvate. L-Tyrosine + 2-Oxoglutarate <=> 3-(4-Hydroxyphenyl)pyruvate + L-Glutamate (R00734, EC 2.6.1.1, 2.6.1.57, 2.6.1.9). Catalysed by aspartate aminotransferase: FX982_03110; aspartate aminotransferase: FX982_02783; histidinol-phosphate aminotransferase: FX982_00139, FX982_00605; aromatic-amino-acid transaminase: FX982_03449.
Coniferyl alcohol <=> Guaiacyl lignin (R02596, EC 1.11.1.21). Catalysed by catalase-peroxidase: FX982_04613.
4-Coumaryl alcohol <=> p-Hydroxyphenyl lignin (R04007, EC 1.11.1.21). Catalysed by catalase-peroxidase: FX982_04613.
all-trans-Neurosporene <=> beta-Zeacarotene (R04801, EC 5.5.1.19). Catalysed by lycopene beta-cyclase: FX982_03312.
Dimethylallyl diphosphate <=> tRNA containing 6-isopentenyladenosine. Dimethylallyl diphosphate + tRNA adenine <=> Diphosphate + tRNA containing 6-isopentenyladenosine (R01122, EC 2.5.1.75). Catalysed by tRNA dimethylallyltransferase: FX982_02020.
Dimethylallyl diphosphate <=> 1-Hydroxy-2-methyl-2-butenyl 4-diphosphate. Dimethylallyl diphosphate + 2 Oxidized ferredoxin + H2O <=> 1-Hydroxy-2-methyl-2-butenyl 4-diphosphate + 2 Reduced ferredoxin + 2 H+ (R08210, EC 1.17.7.4). Catalysed by 4-hydroxy-3-methylbut-2-en-1-yl diphosphate reductase: FX982_02155.
Menaquinone <=> Menaquinol. Menaquinone + H+ + NADH <=> Menaquinol + NAD+ (R02964, EC 1.6.5.2). Catalysed by NAD(P)H dehydrogenase (quinone): FX982_00159, FX982_02640, FX982_04294; NAD(P)H dehydrogenase (quinone): FX982_00220, FX982_04514; NAD(P)H dehydrogenase (quinone): FX982_03872, FX982_04252.
2,3-Dihydroxybenzoate <=> Enterochelin. 6 ATP + 3 2,3-Dihydroxybenzoate + 3 L-Serine <=> Enterochelin + 6 AMP + 6 Diphosphate (R07644, EC 6.3.2.14). Catalysed by enterobactin synthetase component D / holo-[acyl-carrier protein] synthase: FX982_00244.
Phylloquinol <=> Phylloquinone. Phylloquinone + NADH + H+ <=> Phylloquinol + NAD+ (R03816, EC 1.6.5.2). Catalysed by NAD(P)H dehydrogenase (quinone): FX982_00159, FX982_02640, FX982_04294; NAD(P)H dehydrogenase (quinone): FX982_00220, FX982_04514; NAD(P)H dehydrogenase (quinone): FX982_03872, FX982_04252.
L-Valine <=> 3-Methyl-2-oxobutanoic acid. L-Valine + Pyruvate <=> 3-Methyl-2-oxobutanoic acid + L-Alanine (R01215, EC 2.6.1.66). Catalysed by alanine-synthesizing transaminase: FX982_00074.
L-Valine <=> 3-Methyl-2-oxobutanoic acid. L-Valine + H2O + NAD+ <=> 3-Methyl-2-oxobutanoic acid + Ammonia + NADH + H+ (R01434, EC 1.4.1.9). Catalysed by leucine dehydrogenase: FX982_00719.
L-Isoleucine <=> (S)-3-Methyl-2-oxopentanoic acid. L-Isoleucine + NAD+ + H2O <=> (S)-3-Methyl-2-oxopentanoic acid + Ammonia + NADH + H+ (R02196, EC 1.4.1.9). Catalysed by leucine dehydrogenase: FX982_00719.
2-Oxoglutarate <=> Succinyl-CoA. 2-Oxoglutarate + CoA + NAD+ <=> Succinyl-CoA + CO2 + NADH + H+ (R08549, EC 1.2.1.105). Catalysed by 2-oxoglutarate dehydrogenase E1 component: FX982_03508; dihydrolipoyl dehydrogenase: FX982_01534, FX982_03510; 2-oxoglutarate dehydrogenase E2 component (dihydrolipoamide succinyltransferase): FX982_03509.
L-Glutamate <=> 2-Oxoglutarate. 2 L-Glutamate + NADP+ <=> L-Glutamine + 2-Oxoglutarate + NADPH + H+ (R00114, EC 1.4.1.13). Catalysed by glutamate synthase (NADPH) large chain: FX982_01901; glutamate synthase (NADPH) small chain: FX982_01902.
L-Glutamate <=> L-Glutamyl 5-phosphate. ATP + L-Glutamate <=> ADP + L-Glutamyl 5-phosphate (R00239, EC 2.7.2.11). Catalysed by glutamate 5-kinase: FX982_02147.
L-Glutamate <=> N-Acetyl-L-glutamate. Acetyl-CoA + L-Glutamate <=> CoA + N-Acetyl-L-glutamate (R00259, EC 2.3.1.1). Catalysed by glutamate N-acetyltransferase / amino-acid N-acetyltransferase: FX982_00562; amino-acid N-acetyltransferase: FX982_01722; N-acetylglutamate synthase: FX982_04618.
N-Acetyl-L-glutamate <=> N-Acetyl-L-glutamate 5-phosphate. ATP + N-Acetyl-L-glutamate <=> ADP + N-Acetyl-L-glutamate 5-phosphate (R02649, EC 2.7.2.8). Catalysed by acetylglutamate kinase: FX982_01615.
L-Glutamate + L-Aspartate 4-semialdehyde <=> 2-Oxoglutarate + L-2,4-Diaminobutanoate (R06977, EC 2.6.1.76). Catalysed by diaminobutyrate-2-oxoglutarate transaminase: FX982_04455.
Uroporphyrinogen I <=> Coproporphyrinogen I. Uroporphyrinogen I <=> Coproporphyrinogen I + 4 CO2 (R04972, EC 4.1.1.37). Catalysed by uroporphyrinogen decarboxylase: FX982_01903.
Protoporphyrin <=> Magnesium protoporphyrin. ATP + Protoporphyrin + Magnesium cation + H2O <=> ADP + Orthophosphate + Magnesium protoporphyrin + 2 H+ (R03877, EC 6.6.1.1). Catalysed by magnesium chelatase subunit I: FX982_04326.
Heme <=> Heme O. Heme + H2O + trans,trans-Farnesyl diphosphate <=> Heme O + Diphosphate (R07411, EC 2.5.1.141). Catalysed by heme o synthase: FX982_02426.
Heme <=> Biliverdin-IX-delta. Heme + 3 Reduced acceptor + 3 Oxygen <=> Biliverdin-IX-delta + CO + Fe2+ + 3 Acceptor + 3 H2O (R11816, EC 1.14.99.58). Catalysed by heme oxygenase (biliverdin-IX-beta and delta-forming): FX982_00647; heme oxygenase (biliverdin-IX-beta and delta-forming): FX982_00551.
3-Phospho-D-glycerate <=> 3-Phospho-D-glyceroyl phosphate. ATP + 3-Phospho-D-glycerate <=> ADP + 3-Phospho-D-glyceroyl phosphate (R01512, EC 2.7.2.3). Catalysed by phosphoglycerate kinase: FX982_01209.
3-Phospho-D-glycerate <=> 3-Phosphonooxypyruvate. 3-Phospho-D-glycerate + NAD+ <=> 3-Phosphonooxypyruvate + NADH + H+ (R01513, EC 1.1.1.95). Catalysed by D-3-phosphoglycerate dehydrogenase / 2-oxoglutarate reductase: FX982_01828.
L-Serine <=> Pyruvate. L-Serine <=> Pyruvate + Ammonia (R00220, EC 4.3.1.17, 4.3.1.19). Catalysed by L-serine dehydratase: FX982_00653, FX982_01958; threonine dehydratase: FX982_01834, FX982_03925, FX982_04906.
L-Serine <=> O-Phospho-L-serine. O-Phospho-L-serine + H2O <=> L-Serine + Orthophosphate (R00582, EC 3.1.3.3). Catalysed by phosphoserine phosphatase: FX982_02005.
O-Phospho-L-serine <=> 3-Phosphonooxypyruvate. O-Phospho-L-serine + 2-Oxoglutarate <=> 3-Phosphonooxypyruvate + L-Glutamate (R04173, EC 2.6.1.52). Catalysed by phosphoserine aminotransferase: FX982_00141.
L-Cystathionine <=> L-Homocysteine. L-Cystathionine + H2O <=> L-Homocysteine + Ammonia + Pyruvate (R01286, EC 4.4.1.13). Catalysed by cysteine-S-conjugate beta-lyase: FX982_03115; cysteine-S-conjugate beta-lyase: FX982_04019.
L-Homocysteine <=> L-Methionine. 5-Methyltetrahydrofolate + L-Homocysteine <=> Tetrahydrofolate + L-Methionine (R00946, EC 2.1.1.13). Catalysed by 5-methyltetrahydrofolate--homocysteine methyltransferase: FX982_04336.
2-(2'-Methylthio)ethylmalic acid <=> 3-(2'-Methylthio)ethylmalic acid (R08620, EC 4.2.1.170). Catalysed by 3-isopropylmalate/(R)-2-methylmalate dehydratase large subunit: FX982_03461.
2-Oxo-5-methylthiopentanoic acid <=> Homomethionine. 2-Oxo-5-methylthiopentanoic acid + L-Amino acid <=> Homomethionine + 2-Oxo acid (R08622, EC 2.6.1.-). Catalysed by branched-chain amino acid aminotransferase: FX982_04258.
L-Homocysteine <=> L-Methionine. 5-Methyltetrahydropteroyltri-L-glutamate + L-Homocysteine <=> Tetrahydropteroyltri-L-glutamate + L-Methionine (R04405, EC 2.1.1.14). Catalysed by 5-methyltetrahydropteroyltriglutamate--homocysteine methyltransferase: FX982_00393.
D-Glycerate <=> 2-Phospho-D-glycerate. D-Glycerate + ATP <=> 2-Phospho-D-glycerate + ADP (R08572, EC 2.7.1.165). Catalysed by glycerate 2-kinase: FX982_04595.
2-Phospho-D-glycerate <=> Phosphoenolpyruvate. 2-Phospho-D-glycerate <=> Phosphoenolpyruvate + H2O (R00658, EC 4.2.1.11). Catalysed by enolase 1/2/3: FX982_02577.
2-Phospho-D-glycerate <=> 3-Phospho-D-glycerate (R01518, EC 5.4.2.12). Catalysed by 2,3-bisphosphoglycerate-independent phosphoglycerate mutase: FX982_01797.
Ammonia <=> L-Glutamine. L-Glutamine + H2O <=> L-Glutamate + Ammonia (R00256, EC 3.5.1.2, 6.3.5.5). Catalysed by glutaminase: FX982_02921; carbamoyl-phosphate synthase large subunit: FX982_02230; carbamoyl-phosphate synthase small subunit: FX982_02229.
L-Proline <=> (S)-1-Pyrroline-5-carboxylate. L-Proline + NAD+ <=> (S)-1-Pyrroline-5-carboxylate + NADH + H+ (R01248, EC 1.5.1.2). Catalysed by pyrroline-5-carboxylate reductase: FX982_01271.
L-Proline <=> (S)-1-Pyrroline-5-carboxylate. L-Proline + NADP+ <=> (S)-1-Pyrroline-5-carboxylate + NADPH + H+ (R01251, EC 1.5.1.2). Catalysed by pyrroline-5-carboxylate reductase: FX982_01271.
L-Proline <=> (S)-1-Pyrroline-5-carboxylate. L-Proline + Quinone <=> (S)-1-Pyrroline-5-carboxylate + Hydroquinone (R01253, EC 1.5.5.2). Catalysed by RHH-type transcriptional regulator, proline utilization regulon repressor / proline dehydrogenase / delta 1-pyrroline-5-carboxylate dehydrogenase: FX982_01938.
ATP + Glycerol <=> ADP + sn-Glycerol 3-phosphate (R00847, EC 2.7.1.30). Catalysed by glycerol kinase: FX982_00378.
Links D-Glyceraldehyde and D-Glycerate. D-Glyceraldehyde + NAD+ + H2O <=> D-Glycerate + NADH + H+ (R01752, EC 1.2.1.3). Catalysed by aldehyde dehydrogenase (NAD+): FX982_04884.
Links Triacylglycerol and 1,2-Diacyl-sn-glycerol. Triacylglycerol + H2O <=> 1,2-Diacyl-sn-glycerol + Fatty acid (R02250, EC 3.1.1.3). Catalysed by triacylglycerol lipase: FX982_02066, FX982_03749.
CDP-diacylglycerol <=> Phosphatidylserine. CDP-diacylglycerol + L-Serine <=> CMP + Phosphatidylserine (R01800, EC 2.7.8.8). Catalysed by CDP-diacylglycerol---serine O-phosphatidyltransferase: FX982_03134; CDP-diacylglycerol---serine O-phosphatidyltransferase: FX982_00831.
Phosphatidylserine <=> Phosphatidylethanolamine. Phosphatidylserine <=> Phosphatidylethanolamine + CO2 (R02055, EC 4.1.1.65). Catalysed by phosphatidylserine decarboxylase: FX982_02007.
Phosphatidate <=> CDP-diacylglycerol. CTP + Phosphatidate <=> Diphosphate + CDP-diacylglycerol (R01799, EC 2.7.7.41). Catalysed by phosphatidate cytidylyltransferase: FX982_02562.
CDP-diacylglycerol <=> Phosphatidylcholine. CDP-diacylglycerol + Choline <=> CMP + Phosphatidylcholine (R05794, EC 2.7.8.24). Catalysed by phosphatidylcholine synthase: FX982_04095.
Phosphatidate <=> 1-Acyl-sn-glycerol 3-phosphate. Phosphatidate + CoA <=> 1-Acyl-sn-glycerol 3-phosphate + Acyl-CoA (R02241, EC 2.3.1.51). Catalysed by 1-acyl-sn-glycerol-3-phosphate acyltransferase: FX982_01485, FX982_03184.
1,2-Diacyl-sn-glycerol <=> Phosphatidate. ATP + 1,2-Diacyl-sn-glycerol <=> ADP + Phosphatidate (R02240, EC 2.7.1.107). Catalysed by diacylglycerol kinase (ATP): FX982_02599.
